# Starch and sucrose metabolism - Chryseobacterium sp. T16E-39
KEGG pathway chry00500
Organism: Chryseobacterium sp. T16E-39 (Prokaryotes > Bacteria > Bacteroidota > Chryseobacterium)
Genes are placed on KEGG's reference pathway by orthology. The organism may not use every step.
Class: Metabolism > Carbohydrate metabolism

Glycogen biosynthesis, glucose-1P => glycogen/starch (module M00854, complete in this genome)
(1) D-Glucose 1-phosphate => UDP-glucose. Reaction R00289. No gene is listed for this step.
(2) UDP-glucose => Amylose. Reaction R00292. No gene is listed for this step.
(3) From the substrate of step 1: D-Glucose 1-phosphate => ADP-glucose. ATP + D-Glucose 1-phosphate <=> Diphosphate + ADP-glucose (R00948, EC 2.7.7.27). Catalysed by glucose-1-phosphate adenylyltransferase: CEY12_05140.
(4) ADP-glucose => Amylose. ADP-glucose + Amylose <=> ADP + Amylose (R02421, EC 2.4.1.21). Catalysed by starch synthase: CEY12_05145, CEY12_18745.
(5) Amylose <=> Starch (R02110, EC 2.4.1.18). Catalysed by 1,4-alpha-glucan branching enzyme: CEY12_05150.

Glycogen degradation, glycogen => glucose-6P (module M00855, partly present)
(1) Starch => D-Glucose 1-phosphate. Starch + Orthophosphate <=> Amylose + D-Glucose 1-phosphate (R02111, EC 2.4.1.1). Catalysed by glycogen phosphorylase: CEY12_18680; 4-alpha-glucanotransferase: CEY12_17100.
(2) D-Glucose 1-phosphate <=> D-Glucose 6-phosphate (R08639, EC 5.4.2.2). Catalysed by phosphoglucomutase: CEY12_04685.

Further reactions
  Starch => Maltodextrin. Starch + n H2O <=> (n+1) Maltodextrin (R11261, EC 3.2.1.68). Catalysed by isoamylase: CEY12_13450.
  D-Glucose => D-Glucose 6-phosphate. ATP + D-Glucose <=> ADP + D-Glucose 6-phosphate (R00299, EC 2.7.1.2). Catalysed by glucokinase: CEY12_20915; glucokinase: CEY12_13880, CEY12_15670.
  alpha,alpha-Trehalose => D-Glucose. alpha,alpha-Trehalose + H2O <=> 2 D-Glucose (R00010, EC 3.2.1.28). Catalysed by alpha,alpha-trehalase: CEY12_10655.
  D-Glucose 6-phosphate <=> D-Fructose 6-phosphate (R00771, EC 5.3.1.9). Catalysed by glucose-6-phosphate isomerase: CEY12_13295.
  Cellobiose => D-Glucose. Cellobiose + H2O <=> 2 D-Glucose (R00306, EC 3.2.1.21). Catalysed by beta-glucosidase: CEY12_02160, CEY12_06925, CEY12_07505.
  Cellulose => Cellodextrin. Cellulose + H2O <=> Cellulose + Cellodextrin (R11307, EC 3.2.1.4). Catalysed by endoglucanase: CEY12_06845.
  Cellodextrin => Cellobiose + D-Glucose. Cellodextrin + (n-2) H2O <=> (n-2) D-Glucose + Cellobiose (R02887, EC 3.2.1.21). Catalysed by beta-glucosidase: CEY12_02160, CEY12_06925, CEY12_07505.
  Cellodextrin <=> Cellobiose (R11308, EC 3.2.1.4). Catalysed by endoglucanase: CEY12_06845.
  Starch => D-Glucose. Starch + H2O <=> D-Glucose + Starch (R01790, EC 3.2.1.3). Catalysed by glucan 1,4-alpha-glucosidase: CEY12_00090, CEY12_15655.
  Starch <=> Dextrin + Maltose (R02112, EC 3.2.1.1). Catalysed by alpha-amylase: CEY12_10440, CEY12_11505, CEY12_08800.
  Maltose => D-Glucose + Amylose. Amylose + n D-Glucose <=> n Maltose (R05196, EC 2.4.1.25). Catalysed by 4-alpha-glucanotransferase: CEY12_17100.
  Dextrin => D-Glucose. Dextrin + H2O <=> D-Glucose + Dextrin (R01791, EC 3.2.1.3). Catalysed by glucan 1,4-alpha-glucosidase: CEY12_00090, CEY12_15655.
  Maltodextrin => Maltose. Maltodextrin + H2O <=> Maltose (R11262, EC 3.2.1.1). Catalysed by alpha-amylase: CEY12_10440, CEY12_11505, CEY12_08800.
  D-Fructose => D-Fructose 6-phosphate. ATP + D-Fructose <=> ADP + D-Fructose 6-phosphate (R00760, EC 2.7.1.4). Catalysed by fructokinase: CEY12_02280.
  beta-D-Glucoside => D-Glucose. beta-D-Glucoside + H2O <=> D-Glucose + ROH (R03527, EC 3.2.1.21). Catalysed by beta-glucosidase: CEY12_02160, CEY12_06925, CEY12_07505.

Modules complete in this genome
  Glycogen biosynthesis, glucose-1P => glycogen/starch (M00854)
